Transport in an organism or community that the file does not name
Subsystem of enhydrae_gcf (tomstoten/bionetwork_project), a genome-scale metabolic model of an organism or community that the file does not name. It holds 48 reactions.
The model file names no subsystems; reactions are grouped by the subsystem or pathway that their identifiers have in BiGG, VMH, KEGG or MetaCyc, so a group may be only a fragment of its pathway.

1. GTP/GDP translocase, mitochondrial (electroneutral) (rxn13307_c)
   H+ [extracellular] ⇌ GDP [cytosol] + GTP [cytosol] + H+ [cytosol]

2. Fe (III) Reductase (methylmenaquinone 7: 2H per 2 e-) (rxn13703_c)
   2 fe3 [extracellular] + methymenaquinol 7 [extracellular] ⇌ 2 Fe2+ [cytosol] + methylmenaquinone 7 [cytosol] + 2 H+ [cytosol]

3. Tetrathionate Reductase (rxn13752_c)
   Tetrathionate [extracellular] + methymenaquinol 7 [extracellular] ⇌ 2 H2S2O3 [cytosol] + methylmenaquinone 7 [cytosol]

4. Tetrathionate Reductase (rxn13751_c)
   Tetrathionate [extracellular] + mql7 [extracellular] + 2 H+ [extracellular] ⇌ Menaquinone 7 [cytosol] + 2 H+ [cytosol] + 2 H2S2O3 [cytosol]

5. Co(III) Reductase: S. oneidensis (rxn13678_c)
   2 Co3+ [extracellular] + mql7 [extracellular] ⇌ 2 H+ [cytosol] + 2 Co2+ [cytosol] + Menaquinone 7 [cytosol]

6. Rxnbwi-115367.Ce (rxn05166_c)
   Co2+ [extracellular] + H2O [extracellular] + ATP [cytosol] ⇌ ADP [cytosol] + Phosphate [cytosol] + H+ [cytosol] + Co2+ [cytosol]

7. Manganese oxide reductase (rxn13724_c)
   2 H+ [extracellular] + methymenaquinol 7 [extracellular] + Manganese(IV) oxide [extracellular] ⇌ 2 H2O [cytosol] + Mn2+ [cytosol] + methylmenaquinone 7 [cytosol]

8. Abc-Type Manganese Permease Complex (rxn05149_c), EC 3.6.3.35, 3.A.1.15.-, 7.2.2.c
   Mn2+ [extracellular] + H2O [extracellular] + ATP [cytosol] ⇌ Mn2+ [cytosol] + ADP [cytosol] + Phosphate [cytosol] + H+ [cytosol]

9. phosphatidylserine mitochondrial  transport, yeast-specific (rxn09718_c)
   ps_BS [extracellular] ⇌ ps_BS [cytosol]

10. Nitrogen exchange, diffusion (rxn10577_c)
   N2 [extracellular] ⇌ N2 [cytosol]

11. Hypoxanthine transport via diffusion (extracellular to periplasm) (rxn08737_c)
   HYXN [extracellular] ⇌ HYXN [cytosol]

12. JM_Cre_627 (rxn34108_c)
   ADP [cytosol] + Glycine [cytosol] → Glycine [extracellular] + ATP [cytosol]

13. Aminomethyltransferase, mitochondrial (rxn12977_c)
   NAD [cytosol] + Glycine [extracellular] + Tetrahydrofolate [extracellular] ⇌ NADH [cytosol] + CO2 [cytosol] + NH3 [cytosol] + 5-10-Methylenetetrahydrofolate [cytosol]

14. Mitochondrial thiamine pyrophosphate carrier 1 (rxn13096_c)
   TPP [extracellular] ⇌ TPP [cytosol]

15. Intracellular_FADH2_transport (rxn32642_c)
   FADH2 [extracellular] ⇌ FADH2 [cytosol]

16. magnesium (Mg+2) transport via diffusion (extracellular to periplasm) (rxn08922_c), EC 1.A.35.-.-
   Mg [extracellular] ⇌ Mg [cytosol]

17. calcium (Ca+2) transport via diffusion (extracellular to periplasm) (rxn08186_c)
   Ca2+ [extracellular] ⇌ Ca2+ [cytosol]

18. ATP-dependent permease AUS1 (rxn12863_c)
   Episterol [extracellular] ⇌ Episterol [cytosol]

19. Dipeptide transport (gly-asn) (rxn30277_c)
   gly-L-asn [extracellular] ⇌ gly-L-asn [cytosol]

20. Light_rxn_1 (rxn31584_c)
   2 NADPH [cytosol] + O2 [cytosol] + 14 H+ [cytosol] → 2 H2O [extracellular] + 2 NADP [cytosol] + 12 H+ [extracellular]

21. rxn11093 (rxn11093_c)
   2 H+ [extracellular] + FADH2 [extracellular] + mql7 [extracellular] ⇌ FAD [cytosol] + 2 H+ [cytosol] + Menaquinol [cytosol]

22. Transport of dethiobiotin, mitochondrial (rxn13121_c)
   Dethiobiotin [extracellular] ⇌ Dethiobiotin [cytosol]

23. phosphatidyl-1D-myo-insoitol nuclear transport, yeast-specific (rxn09810_c)
   1-Phosphatidyl-myo-inositol [extracellular] ⇌ 1-Phosphatidyl-myo-inositol [cytosol]

24. glycerophoglycerol transport via diffusion (extracellular to periplasm) (rxn08562_c)
   Glycerophosphoglycerol [extracellular] ⇌ Glycerophosphoglycerol [cytosol]

25. rxn11316 (rxn11316_c)
   3-Methyl-2-oxobutanoate [extracellular] ⇌ 3-Methyl-2-oxobutanoate [cytosol]

26. Dipeptide transport (met-ala) (rxn30281_c)
   L-met-L-ala [extracellular] ⇌ L-met-L-ala [cytosol]

27. Cotransport of L-histidine and H+ (rxn44825_c)
   2 H+ [extracellular] + 2 L-Histidine [extracellular] ⇌ 2 H+ [cytosol] + 2 L-Histidine [cytosol]

28. fatty acid peroxisomal transport (rxn09841_c)
   hexacosanoate [extracellular] ⇌ hexacosanoate [cytosol]

29. 3Mop Reversible Trasport (rxn11317_c)
   3MOP [extracellular] ⇌ 3MOP [cytosol]

30. electrogenic potassium:proton antiport (rxn41398_c)
   2 H+ [extracellular] + K+ [extracellular] ⇌ 2 H+ [cytosol] + K+ [cytosol]

31. Cotransport of L-leucine and H+ (rxn46214_c)
   2 H+ [extracellular] + 2 L-Leucine [extracellular] ⇌ 2 H+ [cytosol] + 2 L-Leucine [cytosol]

32. - (rxn32502_c)
   L-Glutamate [extracellular] + L-Proline [extracellular] ⇌ L-Glutamate [cytosol] + L-Proline [cytosol]

33. Cotransport of L-cysteine and H+ (rxn47074_c)
   2 H+ [extracellular] + 2 L-Cysteine [extracellular] ⇌ 2 H+ [cytosol] + 2 L-Cysteine [cytosol]

34. sodium independent glutamine/arginine exchange (rxn27379_c)
   L-Arginine [extracellular] + L-Glutamine [extracellular] ⇌ L-Arginine [cytosol] + L-Glutamine [cytosol]

35. Trans-Rxnbwi-115637.Ce.Maizeexp.Tyr_Tyr (rxn05301_c), EC 2.A.3.1.-
   L-Tyrosine [extracellular] + H+ [extracellular] ⇌ H+ [cytosol] + L-Tyrosine [cytosol]

36. L-isoleucine transport via diffusion (extracellular to periplasm) (rxn08747_c)
   L-Isoleucine [extracellular] ⇌ L-Isoleucine [cytosol]

37. Cotransport of L-methionine and H+ (rxn47471_c)
   2 L-Methionine [extracellular] + 2 H+ [extracellular] ⇌ 2 L-Methionine [cytosol] + 2 H+ [cytosol]

38. Cotransport of L-phenylalanine and H+ (rxn40745_c)
   2 L-Phenylalanine [extracellular] + 2 H+ [extracellular] ⇌ 2 L-Phenylalanine [cytosol] + 2 H+ [cytosol]

39. L-Valine Transport In Via Sodium Symport (rxn05242_c)
   L-Valine [extracellular] + Na+ [extracellular] ⇌ L-Valine [cytosol] + Na+ [cytosol]

40. tryptophan uptake (rxn05222_c)
   L-Tryptophan [extracellular] ⇌ L-Tryptophan [cytosol]

41. L-asparagine transport via ABC system (periplasm) (rxn08160_c), EC 3.6.3.21
   H2O [extracellular] + ATP [cytosol] + L-Asparagine [extracellular] → ADP [cytosol] + Phosphate [cytosol] + H+ [cytosol] + L-Asparagine [cytosol]

42. Chloride/Proton Antiport (rxn08233_c)
   2 Cl- [extracellular] + H+ [extracellular] ⇌ H+ [cytosol] + 2 Cl- [cytosol]

43. D-Glucose-ABC transport (rxn05147_c), EC 7.5.2.-
   D-Glucose [extracellular] + H2O [extracellular] + ATP [cytosol] → ADP [cytosol] + Phosphate [cytosol] + D-Glucose [cytosol] + H+ [cytosol]

44. Cotransport of L-alanine and H+ (rxn47859_c)
   2 L-Alanine [extracellular] + 2 H+ [extracellular] ⇌ 2 L-Alanine [cytosol] + 2 H+ [cytosol]

45. L-Lysine Transport Out Via Proton Antiport Reversible (rxn05305_c)
   L-Lysine [extracellular] + H+ [extracellular] ⇌ L-Lysine [cytosol] + H+ [cytosol]

46. Cotransport of L-serine and H+ (rxn42988_c)
   2 L-Serine [extracellular] + 2 H+ [extracellular] ⇌ 2 L-Serine [cytosol] + 2 H+ [cytosol]

47. Trans-Rxnbwi-115637.Ce.Maizeexp.L-Aspartate_L-Aspartate (rxn05217_c)
   L-Aspartate [extracellular] + H+ [extracellular] ⇌ L-Aspartate [cytosol] + H+ [cytosol]

48. Atp Phosphohydrolase (Polar-Amino-Acid-Importing) (rxn05169_c), EC 3.6.3.21
   L-Threonine [extracellular] + H2O [extracellular] + ATP [cytosol] → ADP [cytosol] + Phosphate [cytosol] + H+ [cytosol] + L-Threonine [cytosol]